Metabolite Repair in Escherichia coli O157 (genome 1045010.15)
Subsystem of BiGGr 1045010_15, a genome-scale metabolic model of Escherichia coli O157 (genome 1045010.15). It holds 8 reactions and 2 genes.
The model file names no subsystems; reactions are grouped by the subsystem or pathway that their identifiers have in BiGG, VMH, KEGG or MetaCyc, so a group may be only a fragment of its pathway.

1. NADPHX dehydratase (NADPHXD)
   ADP(3-) + (S)-NADPHX(4-) => adenosine 5'-monophosphate(2-) + hydron + NADPH(4-) + hydrogenphosphate  (cytosol)
   Genes: PEGABIJF_04943

2. NADPH hydratase (NADPHHR)
   water + NADPH(4-) => (R)-NADPHX(4-)  (cytosol)
   Genes: PEGABIJF_02455

3. NADPHX epimerase (NADPHXE)
   (R)-NADPHX(4-) <=> (S)-NADPHX(4-)  (cytosol)
   Genes: PEGABIJF_04943

4. NADPH hydratase (NADPHHS)
   water + NADPH(4-) => (S)-NADPHX(4-)  (cytosol)
   Genes: PEGABIJF_02455

5. NADH hydratase (NADHHR)
   water + NADH(2-) => (R)-NADHX(2-)  (cytosol)
   Genes: PEGABIJF_02455

6. NADHX epimerase (NADHXE)
   (S)-NADHX(2-) <=> (R)-NADHX(2-)  (cytosol)
   Genes: PEGABIJF_04943

7. NADHX dehydratase (NADHXD)
   ADP(3-) + (S)-NADHX(2-) => adenosine 5'-monophosphate(2-) + hydron + NADH(2-) + hydrogenphosphate  (cytosol)
   Genes: PEGABIJF_04943

8. NADH hydratase (NADHHS)
   water + NADH(2-) => (S)-NADHX(2-)  (cytosol)
   Genes: PEGABIJF_02455